One subsystem of output_orthofinder_from_LF82 (PaulineGHG/aucomana), a genome-scale metabolic model of an organism or community that the file does not name: 5 reactions and 5 genes.

1. 5,10-methylenetetrahydrofolate reductase
   a 5-methyltetrahydrofolate + NAD(P)+ ⇌ a 5,10-methylenetetrahydrofolate + NAD(P)H + H+  (cytosol)
   Genes: SF4019

2. glycine cleavage system H protein
   glycine + a tetrahydrofolate + NAD+ ⇌ a 5,10-methylenetetrahydrofolate + ammonium + CO2 + NADH  (cytosol)
   Genes: SF2890

3. Serine hydroxymethyltransferase
   L-serine + a tetrahydrofolate ⇌ a 5,10-methylenetetrahydrofolate + glycine + H2O  (cytosol)
   Genes: SF2598

4. Formyltetrahydrofolate deformylase
   an N10-formyltetrahydrofolate + H2O → a tetrahydrofolate + formate + H+  (cytosol)
   Genes: SF1232

5. Methionine synthase
   L-homocysteine + a 5-methyltetrahydrofolate → L-methionine + a tetrahydrofolate  (cytosol)
   Genes: SF4085

Subsystem: folate transformations I